Chondroitin sulfate degradation in Mus musculus
Subsystem of RAW264_7 copy (mabouelkheirdepauw/testxml), a genome-scale metabolic model of Mus musculus. It holds 6 reactions and 4 genes.

- chondroitin sulfate C (GalNAc6S-GlcA); free chain + H2O <=> chondroitin sulfate C (GalNAc6S-GlcA); degradation product 1 + H+ + Sulfate in the lysosome. N-acetylgalactosamine-6-sulfatase, lysosomal, encoded by (Ctsa) and (Glb1) and (Galns) and (Neu1).
- chondroitin sulfate C (GalNAc6S-GlcA); degradation product 3 + H2O <=> chondroitin sulfate C (GalNAc6S-GlcA); degradation product 4 + H+ + Sulfate in the lysosome. N-acetylgalactosamine-6-sulfatase, lysosomal, encoded by (Ctsa) and (Glb1) and (Galns) and (Neu1).
- chondroitin sulfate D (GlcNAc6S-GlcA2S); free chain + H2O <=> chondroitin sulfate D (GlcNAc6S-GlcA2S); degradation product 1 + H+ + Sulfate in the lysosome. N-acetylgalactosamine-6-sulfatase, lysosomal, encoded by (Ctsa) and (Glb1) and (Galns) and (Neu1).
- chondroitin sulfate D (GlcNAc6S-GlcA2S); degradation product 4 + H2O <=> chondroitin sulfate D (GlcNAc6S-GlcA2S); degradation product 5 + H+ + Sulfate in the lysosome. N-acetylgalactosamine-6-sulfatase, lysosomal, encoded by (Ctsa) and (Glb1) and (Galns) and (Neu1).
- chondroitin sulfate E (GalNAc4;6diS-GlcA); degradation product 1 + H2O <=> chondroitin sulfate E (GalNAc4;6diS-GlcA); degradation product 2 + H+ + Sulfate in the lysosome. N-acetylgalactosamine-6-sulfatase, lysosomal, encoded by (Ctsa) and (Glb1) and (Galns) and (Neu1).
- chondroitin sulfate E (GalNAc4;6diS-GlcA); degradation product 5 + H2O <=> chondroitin sulfate E (GalNAc4;6diS-GlcA); degradation product 6 + H+ + Sulfate in the lysosome. N-acetylgalactosamine-6-sulfatase, lysosomal, encoded by (Ctsa) and (Glb1) and (Galns) and (Neu1).